Vancomycin resistance - Actinoplanes sp. N902-109
KEGG pathway actn01502
Organism: Actinoplanes sp. N902-109 (Prokaryotes > Bacteria > Actinomycetota > Actinoplanes)
Genes are placed on KEGG's reference pathway by orthology. The organism may not use every step.
Class: Human Diseases > Drug resistance: antimicrobial

## Genes
  L083_3595: D-alanyl-D-alanine dipeptidase [K08641; EC 3.4.13.22]
  ddl (L083_6922): D-alanine--D-alanine ligase [K01921; EC 6.3.2.4]
  ddlA (L083_8202): D-alanine--D-alanine ligase [K01921; EC 6.3.2.4]
  L083_0990: alanine racemase [K01775; EC 5.1.1.1]
  murF (L083_2015): UDP-N-acetylmuramoylalanyl-D-glutamyl-2,6-diaminopimelate/D-alanyl-D-alanyl ligase [K01929; EC 6.3.2.10]
  mraY (L083_2016): phospho-N-acetylmuramoyl-pentapeptide transferase [K01000; EC 2.7.8.13]
  murG (L083_2018): UDP-N-acetylglucosamine-N-acetylmuramyl-(pentapeptide) pyrophosphoryl-undecaprenol N-acetylglucosamine transferase [K02563; EC 2.4.1.227]
  L083_6477: glycosyltransferase 28 domain protein [K02563; EC 2.4.1.227]
  L083_3523: Curculin domain protein (mannose-binding) lectin [K07260; EC 3.4.17.14]
  vanY (L083_1830): peptidase M15B and M15C DD-carboxypeptidase VanY/endolysin [K07260; EC 3.4.17.14]
